One subsystem of KBase model GCF_001586165.1, a genome-scale metabolic model of Obesumbacterium proteus: 3 reactions and 6 genes.
The model file names no subsystems; reactions are grouped by the subsystem or pathway that their identifiers have in BiGG, VMH, KEGG or MetaCyc, so a group may be only a fragment of its pathway.

- ATP + D-fructose-6-phosphate <=> ADP + H+ + D-fructose-1,6-bisphosphate in the cytosol. ATP:D-fructose-6-phosphate 1-phosphotransferase (EC 2.7.1.11), encoded by DSM2777_RS15915 or DSM2777_RS03310.
- H2O + D-fructose-1,6-bisphosphate => Phosphate + D-fructose-6-phosphate in the cytosol. D-Fructose-1,6-bisphosphate 1-phosphohydrolase (EC 3.1.3.11), encoded by DSM2777_RS03350 or DSM2777_RS22975.
- D-fructose-1,6-bisphosphate <=> Glycerone-phosphate + Glyceraldehyde3-phosphate in the cytosol. D-fructose-1,6-bisphosphate D-glyceraldehyde-3-phosphate-lyase (glycerone-phosphate-forming) (EC 4.1.2.13), encoded by DSM2777_RS21865 or DSM2777_RS19315.

Genes: DSM2777_RS15915, DSM2777_RS03310, DSM2777_RS03350, DSM2777_RS22975, DSM2777_RS21865, DSM2777_RS19315

Subsystem: Methane metabolism